# Terpenoid backbone biosynthesis - Serratia sp. HRI
KEGG pathway serh00900
Organism: Serratia sp. HRI (Prokaryotes > Bacteria > Enterobacteria > Serratia)
The steps and any description are KEGG's general ones. This genome's genes are matched to them by orthology.
Only part of this genome's gene assignments is listed here.
Class: Metabolism > Metabolism of terpenoids and polyketides

Terpenoids, also known as isoprenoids, are a large class of natural products consisting of isoprene (C5) units. There are two biosynthetic pathways, the mevalonate pathway and the non-mevalonate pathway or the MEP/DOXP pathway, for the terpenoid building blocks: isopentenyl diphosphate (IPP) and dimethylallyl diphosphate (DMAPP). The action of prenyltransferases then generates higher-order building blocks: geranyl diphosphate (GPP), farsenyl diphosphate (FPP), and geranylgeranyl diphosphate (GGPP), which are the precursors of monoterpenoids (C10), sesquiterpenoids (C15), and diterpenoids (C20), respectively. Condensation of these building blocks gives rise to the precursors of sterols (C30) and carotenoids (C40). The MEP/DOXP pathway is absent in higher animals and fungi, but in green plants the MEP/DOXP and mevalonate pathways co-exist in separate cellular compartments. The MEP/DOXP pathway, operating in the plastids, is responsible for the formation of essential oil monoterpenes and linalyl acetate, some sesquiterpenes, diterpenes, and carotenoids and phytol. The mevalonate pathway, operating in the cytosol, gives rise to triterpenes, sterols, and most sesquiterpenes.

C5 isoprenoid biosynthesis, non-mevalonate pathway (module M00096, partly present)
1. D-Glyceraldehyde 3-phosphate + Pyruvate <=> 1-Deoxy-D-xylulose 5-phosphate. Pyruvate + D-Glyceraldehyde 3-phosphate <=> 1-Deoxy-D-xylulose 5-phosphate + CO2 (R05636, EC 2.2.1.7). Catalysed by 1-deoxy-D-xylulose-5-phosphate synthase: dxs (GF111_07935).
2. 1-Deoxy-D-xylulose 5-phosphate => 2-C-Methyl-D-erythritol 4-phosphate. 2-C-Methyl-D-erythritol 4-phosphate + NADP+ <=> 1-Deoxy-D-xylulose 5-phosphate + NADPH + H+ (R05688, EC 1.1.1.267). Catalysed by 1-deoxy-D-xylulose-5-phosphate reductoisomerase: ispC (GF111_17995).
3. 2-C-Methyl-D-erythritol 4-phosphate => 4-(Cytidine 5'-diphospho)-2-C-methyl-D-erythritol. 2-C-Methyl-D-erythritol 4-phosphate + CTP <=> 4-(Cytidine 5'-diphospho)-2-C-methyl-D-erythritol + Diphosphate (R05633, EC 2.7.7.60). Catalysed by 2-C-methyl-D-erythritol 4-phosphate cytidylyltransferase: ispD (GF111_08945).
4. 4-(Cytidine 5'-diphospho)-2-C-methyl-D-erythritol => 2-Phospho-4-(cytidine 5'-diphospho)-2-C-methyl-D-erythritol. 4-(Cytidine 5'-diphospho)-2-C-methyl-D-erythritol + ATP <=> 2-Phospho-4-(cytidine 5'-diphospho)-2-C-methyl-D-erythritol + ADP (R05634, EC 2.7.1.148). Catalysed by 4-diphosphocytidyl-2-C-methyl-D-erythritol kinase: ispE (GF111_02365).
5. 2-Phospho-4-(cytidine 5'-diphospho)-2-C-methyl-D-erythritol => 2-C-Methyl-D-erythritol 2,4-cyclodiphosphate. 2-Phospho-4-(cytidine 5'-diphospho)-2-C-methyl-D-erythritol <=> 2-C-Methyl-D-erythritol 2,4-cyclodiphosphate + CMP (R05637, EC 4.6.1.12). Catalysed by 2-C-methyl-D-erythritol 2,4-cyclodiphosphate synthase: ispF (GF111_08940).
6. 2-C-Methyl-D-erythritol 2,4-cyclodiphosphate => 1-Hydroxy-2-methyl-2-butenyl 4-diphosphate. 2-C-Methyl-D-erythritol 2,4-cyclodiphosphate + 2 Reduced ferredoxin <=> 1-Hydroxy-2-methyl-2-butenyl 4-diphosphate + H2O + 2 Oxidized ferredoxin (R08689, EC 1.17.7.1). Catalysed by (E)-4-hydroxy-3-methylbut-2-enyl-diphosphate synthase: ispG (GF111_19050). Alternatively: 1-Hydroxy-2-methyl-2-butenyl 4-diphosphate + H2O + Oxidized flavodoxin <=> 2-C-Methyl-D-erythritol 2,4-cyclodiphosphate + Reduced flavodoxin (R10859, EC 1.17.7.3). Catalysed by (E)-4-hydroxy-3-methylbut-2-enyl-diphosphate synthase: ispG.
7. 1-Hydroxy-2-methyl-2-butenyl 4-diphosphate => Isopentenyl diphosphate. 1-Hydroxy-2-methyl-2-butenyl 4-diphosphate + 2 Reduced ferredoxin + 2 H+ <=> Isopentenyl diphosphate + 2 Oxidized ferredoxin + H2O (R05884, EC 1.17.7.4). Catalysed by 4-hydroxy-3-methylbut-2-en-1-yl diphosphate reductase: ispH (GF111_09540).
8. Isopentenyl diphosphate <=> Dimethylallyl diphosphate. Reaction R01123.

C10-C20 isoprenoid biosynthesis, bacteria (module M00364, partly present)
1. Dimethylallyl diphosphate + Isopentenyl diphosphate => Geranyl diphosphate. Dimethylallyl diphosphate + Isopentenyl diphosphate <=> Diphosphate + Geranyl diphosphate (R01658, EC 2.5.1.1). Catalysed by farnesyl diphosphate synthase: ispA (GF111_07930).
2. Geranyl diphosphate + Isopentenyl diphosphate => trans,trans-Farnesyl diphosphate. Geranyl diphosphate + Isopentenyl diphosphate <=> Diphosphate + trans,trans-Farnesyl diphosphate (R02003, EC 2.5.1.10). Catalysed by farnesyl diphosphate synthase: ispA.
3. trans,trans-Farnesyl diphosphate + Isopentenyl diphosphate => Geranylgeranyl diphosphate. Reaction R02061.

Further reactions
* Acetyl-CoA <=> Acetoacetyl-CoA. 2 Acetyl-CoA <=> CoA + Acetoacetyl-CoA (R00238, EC 2.3.1.9). Catalysed by acetyl-CoA C-acetyltransferase: GF111_10150.
* trans-Anhydromevalonate 5-phosphate => Isopentenyl phosphate. trans-Anhydromevalonate 5-phosphate <=> Isopentenyl phosphate + CO2 (R12895, EC 4.1.1.126). Catalysed by flavin prenyltransferase: GF111_20495.
* 1-Hydroxy-2-methyl-2-butenyl 4-diphosphate => Dimethylallyl diphosphate. Dimethylallyl diphosphate + 2 Oxidized ferredoxin + H2O <=> 1-Hydroxy-2-methyl-2-butenyl 4-diphosphate + 2 Reduced ferredoxin + 2 H+ (R08210, EC 1.17.7.4). Catalysed by 4-hydroxy-3-methylbut-2-en-1-yl diphosphate reductase: ispH.
* trans,trans-Farnesyl diphosphate => di-trans,poly-cis-Undecaprenyl diphosphate. trans,trans-Farnesyl diphosphate + 8 Isopentenyl diphosphate <=> di-trans,poly-cis-Undecaprenyl diphosphate + 8 Diphosphate (R06447, EC 2.5.1.31). Catalysed by undecaprenyl diphosphate synthase: ispU (GF111_18000).
* trans,trans-Farnesyl diphosphate => all-trans-Octaprenyl diphosphate. trans,trans-Farnesyl diphosphate + 5 Isopentenyl diphosphate <=> all-trans-Octaprenyl diphosphate + 5 Diphosphate (R09248, EC 2.5.1.90). Catalysed by octaprenyl-diphosphate synthase: ispB (GF111_10910).
